One subsystem of 1391_or_mb1_mdr_rdr_dp_mb2_lib_bz_fix (JorgeAEP/JorgeEspejel_MasterThesis), a genome-scale metabolic model of an organism or community that the file does not name: 12 reactions and 10 genes.
The model file names no subsystems; reactions are grouped by the subsystem or pathway that their identifiers have in BiGG, VMH, KEGG or MetaCyc, so a group may be only a fragment of its pathway.

1. AADb
   Acetate + ATP ⇌ Diphosphate + Acetyl-adenylate  (cytosol)
   Genes: OHNHND_03382

2. AADa
   CoA + Acetyl-adenylate ⇌ Acetyl-CoA + AMP  (cytosol)
   Genes: OHNHND_03382

3. Phosphotransacetylase, EC 2.3.1.8
   Acetyl-CoA + Phosphate ⇌ Acetyl phosphate + CoA  (cytosol)
   Genes: OHNHND_02732

4. Acetate kinase, EC 2.7.2.1, 2.7.2.15
   Acetate + ATP ⇌ Acetyl phosphate + ADP  (cytosol)
   Genes: OHNHND_02733

5. Acetyl-CoA synthetase, EC 6.2.1.1
   Acetate + ATP + CoA → Acetyl-CoA + AMP + Diphosphate  (cytosol)
   Genes: OHNHND_03382

6. Alcohol dehydrogenase (ethanol), EC 1.1.1.1, 1.1.1.71
   Ethanol + NAD+ ⇌ Acetaldehyde + H+ + NADH  (cytosol)
   Genes: OHNHND_03401

7. Aldose reductase (acetol)
   Acetol cytosol + H+ + NADPH → (S)-Propane-1,2-diol + NADP+  (cytosol)

8. (S)-Malate:(acceptor) oxidoreductase, EC 1.1.5.4
   FAD + L-Malate → FADH2 + Oxaloacetate  (cytosol)
   Genes: OHNHND_02595

9. D-lactate dehydrogenase, EC 1.1.1.28
   D-Lactate + NAD+ ⇌ H+ + NADH + Pyruvate  (cytosol)
   Genes: OHNHND_01996

10. Pyruvate formate lyase, EC 2.3.1.54
   CoA + Pyruvate → Acetyl-CoA + Formate  (cytosol)
   Genes: OHNHND_01567 or OHNHND_01568 or (OHNHND_01567 and OHNHND_01568)

11. Sodium transport out via ABC system, EC 3.6.3.15, 3.6.3.7
   ATP [cytosol] + H2O [cytosol] + Sodium [cytosol] → ADP [cytosol] + H+ [cytosol] + Sodium [extracellular space] + Phosphate [cytosol]
   Genes: OHNHND_04878

12. PANO
   H2O + Methylglyoxal + NAD+ → 2 H+ + NADH + Pyruvate  (cytosol)
   Genes: OHNHND_04503

Subsystem: Pyruvate metabolism